Pathway: Amino sugar and nucleotide sugar metabolism - Chlamydia psittaci GR9
KEGG pathway cpsg00520
Organism: Chlamydia psittaci GR9 (Prokaryotes > Bacteria > Chlamydiota > Chlamydia)
Derived from the reference map by orthology, which does not show that the pathway is active here.
Class: Metabolism > Glycan biosynthesis and metabolism

UDP-GlcNAc biosynthesis, prokaryotes, Fru-6P => UDP-GlcNAc (module M00909, complete in this genome)
1) D-Fructose 6-phosphate => D-Glucosamine 6-phosphate. L-Glutamine + D-Fructose 6-phosphate <=> L-Glutamate + D-Glucosamine 6-phosphate (R00768, EC 2.6.1.16). Catalysed by glutamine---fructose-6-phosphate transaminase (isomerizing): glmS (B598_0838).
2) D-Glucosamine 6-phosphate <=> alpha-D-Glucosamine 1-phosphate. alpha-D-Glucosamine 1-phosphate <=> D-Glucosamine 6-phosphate (R02060, EC 5.4.2.10). Catalysed by phosphoglucosamine mutase: glmM (B598_0839).
3) alpha-D-Glucosamine 1-phosphate => N-Acetyl-alpha-D-glucosamine 1-phosphate. Acetyl-CoA + alpha-D-Glucosamine 1-phosphate <=> CoA + N-Acetyl-alpha-D-glucosamine 1-phosphate (R05332, EC 2.3.1.157). Catalysed by glucosamine-1-phosphate N-acetyltransferase: B598_1079.
4) N-Acetyl-alpha-D-glucosamine 1-phosphate => UDP-N-acetyl-alpha-D-glucosamine. UTP + N-Acetyl-alpha-D-glucosamine 1-phosphate <=> Diphosphate + UDP-N-acetyl-alpha-D-glucosamine (R00416, EC 2.7.7.23). Catalysed by UDP-N-acetylglucosamine/UDP-N-acetylgalactosamine diphosphorylase: B598_0976.

UDP-MurNAc biosynthesis, Fru-6P => UDP-MurNAc (module M00995, partly present)
1) D-Fructose 6-phosphate => D-Glucosamine 6-phosphate. Reaction R00768 (glmS), as in step 1 of module M00909.
2) D-Glucosamine 6-phosphate <=> alpha-D-Glucosamine 1-phosphate. Reaction R02060 (glmM), as in step 2 of module M00909.
3) alpha-D-Glucosamine 1-phosphate => N-Acetyl-alpha-D-glucosamine 1-phosphate. Reaction R05332 (B598_1079), as in step 3 of module M00909.
4) N-Acetyl-alpha-D-glucosamine 1-phosphate => UDP-N-acetyl-alpha-D-glucosamine. Reaction R00416 (B598_0976), as in step 4 of module M00909.
5) UDP-N-acetyl-alpha-D-glucosamine => UDP-N-acetyl-3-(1-carboxyvinyl)-D-glucosamine. Phosphoenolpyruvate + UDP-N-acetyl-alpha-D-glucosamine <=> UDP-N-acetyl-3-(1-carboxyvinyl)-D-glucosamine + Orthophosphate (R00660, EC 2.5.1.7). Catalysed by UDP-N-acetylglucosamine 1-carboxyvinyltransferase: murA (B598_0193).
6) UDP-N-acetyl-3-(1-carboxyvinyl)-D-glucosamine => UDP-N-acetylmuramate. UDP-N-acetylmuramate + NAD+ <=> UDP-N-acetyl-3-(1-carboxyvinyl)-D-glucosamine + NADH + H+ (R03191, EC 1.3.1.98). Catalysed by UDP-N-acetylmuramate dehydrogenase: murB (B598_0822). Alternatively: UDP-N-acetylmuramate + NADP+ <=> UDP-N-acetyl-3-(1-carboxyvinyl)-D-glucosamine + NADPH + H+ (R03192, EC 1.3.1.98). Catalysed by UDP-N-acetylmuramate dehydrogenase: murB.

Further reactions
  N-Acetyl-alpha-D-galactosamine 1-phosphate <=> UDP-N-acetyl-D-galactosamine. UTP + N-Acetyl-alpha-D-galactosamine 1-phosphate <=> Diphosphate + UDP-N-acetyl-D-galactosamine (R10183, EC 2.7.7.83). Catalysed by UDP-N-acetylglucosamine/UDP-N-acetylgalactosamine diphosphorylase: B598_0976.
  D-Mannose 6-phosphate <=> D-Mannose 1-phosphate (R01818, EC 5.4.2.8). Catalysed by phosphomannomutase: B598_0376.
  alpha-D-Glucose 6-phosphate <=> beta-D-Fructose 6-phosphate (R02740, EC 5.3.1.9). Catalysed by glucose-6-phosphate isomerase: B598_0783.
  alpha-D-Glucose 6-phosphate <=> D-Fructose 6-phosphate (R13199, EC 5.3.1.9). Catalysed by glucose-6-phosphate isomerase: B598_0783.
  D-Glucose 1-phosphate <=> ADP-glucose. ATP + D-Glucose 1-phosphate <=> Diphosphate + ADP-glucose (R00948, EC 2.7.7.27). Catalysed by glucose-1-phosphate adenylyltransferase: glgC (B598_0152).

Modules complete in this genome
  UDP-GlcNAc biosynthesis, prokaryotes, Fru-6P => UDP-GlcNAc (M00909)
